One subsystem of 1118057.3 (emmamglass/ProbioticsAndWomensHealth), a genome-scale metabolic model of Peptoniphilus grossensis ph5: 3 reactions and 7 genes.
The model file names no subsystems; reactions are grouped by the subsystem or pathway that their identifiers have in BiGG, VMH, KEGG or MetaCyc, so a group may be only a fragment of its pathway.
Identifiers like rtg:NCTC13098_06494 are KEGG genes, often of other species, which seem to stand in for this genome's matching genes.

1. Acetyl-Coa:Phosphate Acetyltransferase, EC 2.3.1.8
   Phosphate + Acetyl-CoA <-> Acetylphosphate + CoA  (cytosol)
   Genes: rtg:NCTC13098_06494 or cchv:BTM20_11010 or phar:NCTC13077_00094

2. Acetate Kinase (Ec:2.7.2.1), EC 2.7.2.15
   ATP + Acetate <-> ADP + Acetylphosphate  (cytosol)
   Genes: achr:C2U31_11105 or phar:NCTC13077_01001

3. (5-L-Glutamyl)-Peptide:Taurine 5-Glutamyltransferase, EC 2.3.2.2
   Taurine + (5-L-Glutamyl)-peptide <-> 5-Glutamyl-taurine + Peptide  (cytosol)
   Genes: phar:NCTC13077_00292 or hpaz:K756_11830

Subsystem: Taurine and hypotaurine metabolism